A KEGG organism pathway
Organism: Psychrobacter cryohalolentis (Prokaryotes > Bacteria > other Gammaproteobacteria > Psychrobacter) (part 2 of 2)
Genes are placed on KEGG's reference pathway by orthology. The organism may not use every step.

[Further reactions]
L-Methionine <=> S-Adenosyl-L-methionine. Orthophosphate + Diphosphate + S-Adenosyl-L-methionine <=> ATP + L-Methionine + H2O (R00177, EC 2.5.1.6). Catalysed by S-adenosylmethionine synthetase: Pcryo_0850.
L-Serine <=> O-Acetyl-L-serine. L-Serine + Acetyl-CoA <=> O-Acetyl-L-serine + CoA (R00586, EC 2.3.1.30). Catalysed by serine O-acetyltransferase: Pcryo_1210.
L-Arogenate <=> L-Phenylalanine. L-Arogenate <=> L-Phenylalanine + H2O + CO2 (R00691, EC 4.2.1.51). Catalysed by chorismate mutase / prephenate dehydratase: Pcryo_1204.
L-Glutamate + L-Cysteine => gamma-L-Glutamyl-L-cysteine. ATP + L-Glutamate + L-Cysteine <=> ADP + Orthophosphate + gamma-L-Glutamyl-L-cysteine (R00894, EC 6.3.2.2). Catalysed by glutamate---cysteine ligase: Pcryo_0043.
trans,trans-Farnesyl diphosphate <=> di-trans,poly-cis-Undecaprenyl diphosphate. trans,trans-Farnesyl diphosphate + 8 Isopentenyl diphosphate <=> di-trans,poly-cis-Undecaprenyl diphosphate + 8 Diphosphate (R06447, EC 2.5.1.31). Catalysed by undecaprenyl diphosphate synthase: Pcryo_1712.
trans,trans-Farnesyl diphosphate <=> all-trans-Octaprenyl diphosphate. trans,trans-Farnesyl diphosphate + 5 Isopentenyl diphosphate <=> all-trans-Octaprenyl diphosphate + 5 Diphosphate (R09248, EC 2.5.1.90). Catalysed by octaprenyl-diphosphate synthase: Pcryo_1756.
Acyl-carrier protein + Malonyl-CoA <=> Malonyl-[acyl-carrier protein]. Malonyl-CoA + Acyl-carrier protein <=> CoA + Malonyl-[acyl-carrier protein] (R01626, EC 2.3.1.39). Catalysed by [acyl-carrier-protein] S-malonyltransferase: Pcryo_0515.
Acetyl-CoA <=> Malonyl-CoA. ATP + Acetyl-CoA + HCO3- <=> ADP + Orthophosphate + Malonyl-CoA (R00742, EC 6.4.1.2). Catalysed by acetyl-CoA carboxylase, biotin carboxylase subunit: Pcryo_1164; acetyl-CoA carboxylase carboxyl transferase subunit alpha: Pcryo_0174; acetyl-CoA carboxylase carboxyl transferase subunit beta: Pcryo_0469; acetyl-CoA carboxylase biotin carboxyl carrier protein: Pcryo_1165.
Acetaldehyde <=> Acetate. Acetaldehyde + NAD+ + H2O <=> Acetate + NADH + H+ (R00710, EC 1.2.1.3). Catalysed by aldehyde dehydrogenase (NAD+): Pcryo_1015.
Acetate <=> Acetyl-CoA. ATP + Acetate + CoA <=> AMP + Diphosphate + Acetyl-CoA (R00235, EC 6.2.1.1). Catalysed by acetyl-CoA synthetase: Pcryo_0203, Pcryo_0838.
Propanoyl-CoA + Acetyl-CoA <=> 2-Methylacetoacetyl-CoA. Propanoyl-CoA + Acetyl-CoA <=> CoA + 2-Methylacetoacetyl-CoA (R00927, EC 2.3.1.16). Catalysed by acetyl-CoA acyltransferase: Pcryo_2226.
Acetaldehyde <=> Acetate. Acetaldehyde + NADP+ + H2O <=> Acetate + NADPH + H+ (R00711, EC 1.2.1.-). Catalysed by aldehyde dehydrogenase: Pcryo_1844.
Malonyl-CoA <=> Dodecanoyl-[acyl-carrier protein]. Malonyl-CoA + Acetyl-CoA <=> Dodecanoyl-[acyl-carrier protein] (R11671). Catalysed by 3-oxoacyl-[acyl-carrier protein] reductase: Pcryo_0516, Pcryo_1069, Pcryo_2161; enoyl-[acyl-carrier protein] reductase I: Pcryo_1424; [acyl-carrier-protein] S-malonyltransferase: Pcryo_0515.
Pyruvate <=> Phosphoenolpyruvate. ATP + Pyruvate + H2O <=> AMP + Phosphoenolpyruvate + Orthophosphate (R00199, EC 2.7.9.2). Catalysed by pyruvate, water dikinase: Pcryo_1034.
Pyruvate <=> Acetyl-CoA. Pyruvate + CoA + NAD+ <=> Acetyl-CoA + CO2 + NADH + H+ (R00209, EC 1.2.1.104). Catalysed by pyruvate dehydrogenase E1 component: Pcryo_1050; dihydrolipoyl dehydrogenase: Pcryo_0113, Pcryo_0774; pyruvate dehydrogenase E2 component (dihydrolipoyllysine-residue acetyltransferase): Pcryo_1051.
Dopamine <=> 3,4-Dihydroxyphenylacetaldehyde. Dopamine + H2O + Oxygen <=> 3,4-Dihydroxyphenylacetaldehyde + Ammonia + Hydrogen peroxide (R04300, EC 1.4.3.4). Catalysed by monoamine oxidase: Pcryo_1131, Pcryo_1780.
L-Tyrosine <=> 3-(4-Hydroxyphenyl)pyruvate. L-Tyrosine + 2-Oxoglutarate <=> 3-(4-Hydroxyphenyl)pyruvate + L-Glutamate (R00734, EC 2.6.1.57, 2.6.1.9). Catalysed by histidinol-phosphate aminotransferase: Pcryo_0738, Pcryo_1205, Pcryo_2191; aromatic-amino-acid transaminase: Pcryo_1557.
Dimethylallyl diphosphate <=> tRNA containing 6-isopentenyladenosine. Dimethylallyl diphosphate + tRNA adenine <=> Diphosphate + tRNA containing 6-isopentenyladenosine (R01122, EC 2.5.1.75). Catalysed by tRNA dimethylallyltransferase: Pcryo_1494.
Dimethylallyl diphosphate <=> 1-Hydroxy-2-methyl-2-butenyl 4-diphosphate. Dimethylallyl diphosphate + 2 Oxidized ferredoxin + H2O <=> 1-Hydroxy-2-methyl-2-butenyl 4-diphosphate + 2 Reduced ferredoxin + 2 H+ (R08210, EC 1.17.7.4). Catalysed by 4-hydroxy-3-methylbut-2-en-1-yl diphosphate reductase: Pcryo_2002.
Menaquinone <=> Menaquinol. Menaquinone + H+ + NADH <=> Menaquinol + NAD+ (R02964, EC 1.6.5.2). Catalysed by NAD(P)H dehydrogenase (quinone): Pcryo_0537, Pcryo_1129.
Phylloquinol <=> Phylloquinone. Phylloquinone + NADH + H+ <=> Phylloquinol + NAD+ (R03816, EC 1.6.5.2). Catalysed by NAD(P)H dehydrogenase (quinone): Pcryo_0537, Pcryo_1129.
Diacetyl <=> (S)-Acetoin. Diacetyl + NADH + H+ <=> (S)-Acetoin + NAD+ (R09078, EC 1.1.1.304). Catalysed by meso-butanediol dehydrogenase / (S,S)-butanediol dehydrogenase / diacetyl reductase: Pcryo_2409.
L-Valine <=> 3-Methyl-2-oxobutanoic acid. L-Valine + Pyruvate <=> 3-Methyl-2-oxobutanoic acid + L-Alanine (R01215, EC 2.6.1.66). Catalysed by valine--pyruvate aminotransferase: Pcryo_2440; alanine-synthesizing transaminase: Pcryo_0692.
2-Oxoglutarate <=> Succinyl-CoA. 2-Oxoglutarate + CoA + NAD+ <=> Succinyl-CoA + CO2 + NADH + H+ (R08549, EC 1.2.1.105). Catalysed by 2-oxoglutarate dehydrogenase E1 component: Pcryo_0111; dihydrolipoyl dehydrogenase: Pcryo_0113, Pcryo_0774; 2-oxoglutarate dehydrogenase E2 component (dihydrolipoamide succinyltransferase): Pcryo_0112.
L-Glutamate <=> 2-Oxoglutarate. 2 L-Glutamate + NADP+ <=> L-Glutamine + 2-Oxoglutarate + NADPH + H+ (R00114, EC 1.4.1.13). Catalysed by glutamate synthase (NADPH) large chain: Pcryo_2165; glutamate synthase (NADPH) small chain: Pcryo_2164.
L-Glutamate <=> L-Glutamyl 5-phosphate. ATP + L-Glutamate <=> ADP + L-Glutamyl 5-phosphate (R00239, EC 2.7.2.11). Catalysed by glutamate 5-kinase: Pcryo_1682.
L-Glutamate <=> N-Acetyl-L-glutamate. Acetyl-CoA + L-Glutamate <=> CoA + N-Acetyl-L-glutamate (R00259, EC 2.3.1.1). Catalysed by glutamate N-acetyltransferase / amino-acid N-acetyltransferase: Pcryo_1193; amino-acid N-acetyltransferase: Pcryo_2405.
N-Acetyl-L-glutamate <=> N-Acetyl-L-glutamate 5-phosphate. ATP + N-Acetyl-L-glutamate <=> ADP + N-Acetyl-L-glutamate 5-phosphate (R02649, EC 2.7.2.8). Catalysed by acetylglutamate kinase: Pcryo_0568.
Uroporphyrinogen I <=> Coproporphyrinogen I. Uroporphyrinogen I <=> Coproporphyrinogen I + 4 CO2 (R04972, EC 4.1.1.37). Catalysed by uroporphyrinogen decarboxylase: Pcryo_1681.
3-Phospho-D-glycerate <=> 3-Phospho-D-glyceroyl phosphate. ATP + 3-Phospho-D-glycerate <=> ADP + 3-Phospho-D-glyceroyl phosphate (R01512, EC 2.7.2.3). Catalysed by phosphoglycerate kinase: Pcryo_0681.
3-Phospho-D-glycerate <=> 3-Phosphonooxypyruvate. 3-Phospho-D-glycerate + NAD+ <=> 3-Phosphonooxypyruvate + NADH + H+ (R01513, EC 1.1.1.95). Catalysed by D-3-phosphoglycerate dehydrogenase / 2-oxoglutarate reductase: Pcryo_0410.
L-Serine <=> Pyruvate. L-Serine <=> Pyruvate + Ammonia (R00220, EC 4.3.1.17, 4.3.1.19). Catalysed by L-serine dehydratase: Pcryo_1195; threonine dehydratase: Pcryo_0980, Pcryo_1467.
L-Serine <=> O-Phospho-L-serine. O-Phospho-L-serine + H2O <=> L-Serine + Orthophosphate (R00582, EC 3.1.3.3). Catalysed by phosphoserine phosphatase: Pcryo_2146.
O-Phospho-L-serine <=> 3-Phosphonooxypyruvate. O-Phospho-L-serine + 2-Oxoglutarate <=> 3-Phosphonooxypyruvate + L-Glutamate (R04173, EC 2.6.1.52). Catalysed by phosphoserine aminotransferase: Pcryo_1434.
L-Cystathionine <=> L-Homocysteine. L-Cystathionine + H2O <=> L-Homocysteine + Ammonia + Pyruvate (R01286, EC 4.4.1.13). Catalysed by cysteine-S-conjugate beta-lyase: Pcryo_0012.
L-Homocysteine <=> L-Methionine. 5-Methyltetrahydrofolate + L-Homocysteine <=> Tetrahydrofolate + L-Methionine (R00946, EC 2.1.1.13). Catalysed by 5-methyltetrahydrofolate--homocysteine methyltransferase: Pcryo_0449.
2-(2'-Methylthio)ethylmalic acid <=> 3-(2'-Methylthio)ethylmalic acid (R08620, EC 4.2.1.170). Catalysed by 3-isopropylmalate/(R)-2-methylmalate dehydratase large subunit: Pcryo_1574.
2-Oxo-5-methylthiopentanoic acid <=> Homomethionine. 2-Oxo-5-methylthiopentanoic acid + L-Amino acid <=> Homomethionine + 2-Oxo acid (R08622, EC 2.6.1.-). Catalysed by branched-chain amino acid aminotransferase: Pcryo_1176.
L-Homocysteine <=> L-Methionine. 5-Methyltetrahydropteroyltri-L-glutamate + L-Homocysteine <=> Tetrahydropteroyltri-L-glutamate + L-Methionine (R04405, EC 2.1.1.14). Catalysed by 5-methyltetrahydropteroyltriglutamate--homocysteine methyltransferase: Pcryo_0902.
D-Glycerate <=> 2-Phospho-D-glycerate. D-Glycerate + ATP <=> 2-Phospho-D-glycerate + ADP (R08572, EC 2.7.1.165). Catalysed by glycerate 2-kinase: Pcryo_1024.
2-Phospho-D-glycerate <=> Phosphoenolpyruvate. 2-Phospho-D-glycerate <=> Phosphoenolpyruvate + H2O (R00658, EC 4.2.1.11). Catalysed by enolase 1/2/3: Pcryo_1870.
2-Phospho-D-glycerate <=> 3-Phospho-D-glycerate (R01518, EC 5.4.2.12). Catalysed by 2,3-bisphosphoglycerate-independent phosphoglycerate mutase: Pcryo_0673.
Ammonia <=> L-Glutamine. L-Glutamine + H2O <=> L-Glutamate + Ammonia (R00256, EC 3.5.1.2, 6.3.5.5). Catalysed by glutaminase: Pcryo_1330; carbamoyl-phosphate synthase large subunit: Pcryo_0829; carbamoyl-phosphate synthase small subunit: Pcryo_0830.
L-Proline <=> (S)-1-Pyrroline-5-carboxylate. L-Proline + NAD+ <=> (S)-1-Pyrroline-5-carboxylate + NADH + H+ (R01248, EC 1.5.1.2). Catalysed by pyrroline-5-carboxylate reductase: Pcryo_0177.
L-Proline <=> (S)-1-Pyrroline-5-carboxylate. L-Proline + NADP+ <=> (S)-1-Pyrroline-5-carboxylate + NADPH + H+ (R01251, EC 1.5.1.2). Catalysed by pyrroline-5-carboxylate reductase: Pcryo_0177.
L-Proline <=> (S)-1-Pyrroline-5-carboxylate. L-Proline + Quinone <=> (S)-1-Pyrroline-5-carboxylate + Hydroquinone (R01253, EC 1.5.5.2). Catalysed by RHH-type transcriptional regulator, proline utilization regulon repressor / proline dehydrogenase / delta 1-pyrroline-5-carboxylate dehydrogenase: Pcryo_1138.
ATP + Glycerol <=> ADP + sn-Glycerol 3-phosphate (R00847, EC 2.7.1.30). Catalysed by glycerol kinase: Pcryo_1041.
Links D-Glyceraldehyde and D-Glycerate. D-Glyceraldehyde + NAD+ + H2O <=> D-Glycerate + NADH + H+ (R01752, EC 1.2.1.3). Catalysed by aldehyde dehydrogenase (NAD+): Pcryo_1015.
Links Triacylglycerol and 1,2-Diacyl-sn-glycerol. Triacylglycerol + H2O <=> 1,2-Diacyl-sn-glycerol + Fatty acid (R02250, EC 3.1.1.3). Catalysed by triacylglycerol lipase: Pcryo_0443.
CDP-diacylglycerol <=> Phosphatidylserine. CDP-diacylglycerol + L-Serine <=> CMP + Phosphatidylserine (R01800, EC 2.7.8.8). Catalysed by CDP-diacylglycerol---serine O-phosphatidyltransferase: Pcryo_0552.
Phosphatidylserine <=> Phosphatidylethanolamine. Phosphatidylserine <=> Phosphatidylethanolamine + CO2 (R02055, EC 4.1.1.65). Catalysed by phosphatidylserine decarboxylase: Pcryo_2218.
Phosphatidate <=> CDP-diacylglycerol. CTP + Phosphatidate <=> Diphosphate + CDP-diacylglycerol (R01799, EC 2.7.7.41). Catalysed by phosphatidate cytidylyltransferase: Pcryo_1711.
1,2-Diacyl-sn-glycerol <=> Phosphatidate. ATP + 1,2-Diacyl-sn-glycerol <=> ADP + Phosphatidate (R02240, EC 2.7.1.107). Catalysed by diacylglycerol kinase (ATP): Pcryo_1242.
Links Triacylglycerol and 1,2-Diacyl-sn-glycerol. Triacylglycerol + CoA <=> 1,2-Diacyl-sn-glycerol + Acyl-CoA (R02251, EC 2.3.1.20). Catalysed by wax synthase / diacylglycerol O-acyltransferase: Pcryo_0247.
Phosphatidylcholine <=> (9Z,12Z,15Z)-Octadecatrienoic acid. Phosphatidylcholine + H2O <=> 1-Acyl-sn-glycero-3-phosphocholine + (9Z,12Z,15Z)-Octadecatrienoic acid (R07859, EC 3.1.1.4). Catalysed by phospholipase A1/A2: Pcryo_0260.
Phosphatidylcholine <=> (9Z,12Z,15Z)-Octadecatrienoic acid. Phosphatidylcholine + H2O <=> 2-Acyl-sn-glycero-3-phosphocholine + (9Z,12Z,15Z)-Octadecatrienoic acid (R07860, EC 3.1.1.32). Catalysed by phospholipase A1/A2: Pcryo_0260.
ADP <=> ATP. ATP + NDP <=> ADP + Nucleoside triphosphate (R00331, EC 2.7.4.6). Catalysed by nucleoside-diphosphate kinase: Pcryo_0647.
L-Glutamate 5-semialdehyde <=> L-Glutamyl 5-phosphate. L-Glutamate 5-semialdehyde + Orthophosphate + NADP+ <=> L-Glutamyl 5-phosphate + NADPH + H+ (R03313, EC 1.2.1.41). Catalysed by glutamate-5-semialdehyde dehydrogenase: Pcryo_0322.
N-Acetyl-L-glutamate 5-semialdehyde <=> N-Acetyl-L-glutamate 5-phosphate. N-Acetyl-L-glutamate 5-semialdehyde + Orthophosphate + NADP+ <=> N-Acetyl-L-glutamate 5-phosphate + NADPH + H+ (R03443, EC 1.2.1.38). Catalysed by N-acetyl-gamma-glutamyl-phosphate reductase: Pcryo_1680.
L-Ornithine <=> Putrescine. L-Ornithine <=> Putrescine + CO2 (R00670, EC 4.1.1.17). Catalysed by ornithine decarboxylase: Pcryo_0037.
L-Ornithine <=> L-Proline. L-Ornithine <=> L-Proline + Ammonia (R00671, EC 4.3.1.12). Catalysed by ornithine cyclodeaminase: Pcryo_1795.
sn-Glycerol 3-phosphate <=> Glycerone phosphate. sn-Glycerol 3-phosphate + NAD+ <=> Glycerone phosphate + NADH + H+ (R00842, EC 1.1.1.94). Catalysed by glycerol-3-phosphate dehydrogenase (NAD(P)+): Pcryo_1096.
sn-Glycerol 3-phosphate <=> Glycerone phosphate. sn-Glycerol 3-phosphate + NADP+ <=> Glycerone phosphate + NADPH + H+ (R00844, EC 1.1.1.94). Catalysed by glycerol-3-phosphate dehydrogenase (NAD(P)+): Pcryo_1096.
sn-Glycerol 3-phosphate <=> Glycerone phosphate. sn-Glycerol 3-phosphate + FAD <=> Glycerone phosphate + FADH2 (R00848, EC 1.1.5.3). Catalysed by glycerol-3-phosphate dehydrogenase: Pcryo_0014.
sn-Glycerol 3-phosphate <=> 1-Acyl-sn-glycerol 3-phosphate. sn-Glycerol 3-phosphate + Acyl-CoA <=> 1-Acyl-sn-glycerol 3-phosphate + CoA (R00851, EC 2.3.1.15). Catalysed by glycerol-3-phosphate O-acyltransferase: Pcryo_0145.
D-Ribulose 5-phosphate <=> D-Xylulose 5-phosphate (R01529, EC 5.1.3.1). Catalysed by ribulose-phosphate 3-epimerase: Pcryo_1994.
2-Polyprenyl-6-methoxyphenol <=> 2-Polyprenyl-6-methoxy-1,4-benzoquinone. 2-Polyprenyl-6-methoxyphenol + Oxygen <=> 2-Polyprenyl-6-methoxy-1,4-benzoquinone + H2O (R08773, EC 1.14.13.-). Catalysed by 2-octaprenyl-6-methoxyphenol hydroxylase: Pcryo_0592.
2-Polyprenyl-6-methoxy-1,4-benzoquinone <=> 2-Polyprenyl-3-methyl-6-methoxy-1,4-benzoquinone. 2-Polyprenyl-6-methoxy-1,4-benzoquinone + S-Adenosyl-L-methionine <=> 2-Polyprenyl-3-methyl-6-methoxy-1,4-benzoquinone + S-Adenosyl-L-homocysteine (R08774). Catalysed by demethylmenaquinone methyltransferase / 2-methoxy-6-polyprenyl-1,4-benzoquinol methylase: Pcryo_0688.
2-Polyprenyl-3-methyl-6-methoxy-1,4-benzoquinone <=> 2-Polyprenyl-3-methyl-5-hydroxy-6-methoxy-1,4-benzoquinone. 2-Polyprenyl-3-methyl-6-methoxy-1,4-benzoquinone + Reduced acceptor + Oxygen <=> 2-Polyprenyl-3-methyl-5-hydroxy-6-methoxy-1,4-benzoquinone + Acceptor + H2O (R08775, EC 1.14.13.-). Catalysed by 3-demethoxyubiquinol 3-hydroxylase: Pcryo_1691.
D-Fructose 1,6-bisphosphate <=> Glycerone phosphate + D-Glyceraldehyde 3-phosphate (R01068, EC 4.1.2.13). Catalysed by fructose-bisphosphate aldolase, class I: Pcryo_0092; fructose-bisphosphate aldolase, class II: Pcryo_0683.
D-Glyceraldehyde 3-phosphate <=> Glycerone phosphate (R01015, EC 5.3.1.1). Catalysed by triosephosphate isomerase (TIM): Pcryo_0070.
D-Glyceraldehyde 3-phosphate <=> 3-Phospho-D-glyceroyl phosphate. D-Glyceraldehyde 3-phosphate + Orthophosphate + NAD+ <=> 3-Phospho-D-glyceroyl phosphate + NADH + H+ (R01061, EC 1.2.1.12). Catalysed by glyceraldehyde 3-phosphate dehydrogenase (phosphorylating): Pcryo_1684, Pcryo_1842.
D-Glyceraldehyde 3-phosphate + D-Fructose 6-phosphate <=> D-Erythrose 4-phosphate + D-Xylulose 5-phosphate. D-Fructose 6-phosphate + D-Glyceraldehyde 3-phosphate <=> D-Erythrose 4-phosphate + D-Xylulose 5-phosphate (R01067, EC 2.2.1.1). Catalysed by transketolase: Pcryo_1849.
D-Glyceraldehyde 3-phosphate + Sedoheptulose 7-phosphate <=> D-Xylulose 5-phosphate + D-Ribose 5-phosphate. Sedoheptulose 7-phosphate + D-Glyceraldehyde 3-phosphate <=> D-Ribose 5-phosphate + D-Xylulose 5-phosphate (R01641, EC 2.2.1.1). Catalysed by transketolase: Pcryo_1849.
D-Ribose 5-phosphate <=> 5-Phospho-alpha-D-ribose 1-diphosphate. ATP + D-Ribose 5-phosphate <=> AMP + 5-Phospho-alpha-D-ribose 1-diphosphate (R01049, EC 2.7.6.1). Catalysed by ribose-phosphate pyrophosphokinase: Pcryo_0185.
D-Ribose 5-phosphate <=> D-Ribulose 5-phosphate (R01056, EC 5.3.1.6). Catalysed by ribose 5-phosphate isomerase A: Pcryo_1462.
D-Glyceraldehyde 3-phosphate + Sedoheptulose 7-phosphate <=> D-Erythrose 4-phosphate + D-Fructose 6-phosphate. Sedoheptulose 7-phosphate + D-Glyceraldehyde 3-phosphate <=> D-Erythrose 4-phosphate + D-Fructose 6-phosphate (R08575, EC 2.2.1.2). Catalysed by transaldolase: Pcryo_1203.
D-Fructose 6-phosphate <=> D-Fructose 1,6-bisphosphate. D-Fructose 1,6-bisphosphate + H2O <=> D-Fructose 6-phosphate + Orthophosphate (R00762, EC 3.1.3.11). Catalysed by fructose-1,6-bisphosphatase I: Pcryo_0530.
2-Oxoadipate <=> Glutaryl-CoA. 2-Oxoadipate + CoA + NAD+ <=> Glutaryl-CoA + CO2 + NADH + H+ (R01933, EC 1.2.1.-). Catalysed by dihydrolipoyl dehydrogenase: Pcryo_0113, Pcryo_0774; 2-oxoglutarate dehydrogenase E2 component (dihydrolipoamide succinyltransferase): Pcryo_0112.
Glutaryl-CoA <=> Crotonoyl-CoA. Glutaryl-CoA + Electron-transferring flavoprotein <=> Crotonoyl-CoA + Reduced electron-transferring flavoprotein + CO2 (R02488, EC 1.3.8.6). Catalysed by glutaryl-CoA dehydrogenase: Pcryo_0815.
Indole <=> L-Tryptophan. L-Serine + Indole <=> L-Tryptophan + H2O (R00674, EC 4.2.1.20). Catalysed by tryptophan synthase alpha chain: Pcryo_0468; tryptophan synthase beta chain: Pcryo_0198, Pcryo_0467.
L-Arginine <=> Urea + L-Ornithine. L-Arginine + H2O <=> L-Ornithine + Urea (R00551, EC 3.5.3.1). Catalysed by arginase: Pcryo_1794.
Agmatine <=> N-Carbamoylputrescine. Agmatine + H2O <=> N-Carbamoylputrescine + Ammonia (R01416, EC 3.5.3.12). Catalysed by agmatine deiminase: Pcryo_0822.
Prephenate <=> 3-(4-Hydroxyphenyl)pyruvate. Prephenate + NAD+ <=> 3-(4-Hydroxyphenyl)pyruvate + CO2 + NADH + H+ (R01728, EC 1.3.1.12). Catalysed by cyclohexadieny/prephenate dehydrogenase / 3-phosphoshikimate 1-carboxyvinyltransferase: Pcryo_1206.
Isocitrate <=> Oxalosuccinate. Isocitrate + NADP+ <=> Oxalosuccinate + NADPH + H+ (R01899, EC 1.1.1.42). Catalysed by isocitrate dehydrogenase: Pcryo_0314, Pcryo_0315.
Oxalosuccinate <=> 2-Oxoglutarate. Oxalosuccinate <=> 2-Oxoglutarate + CO2 (R00268, EC 1.1.1.42). Catalysed by isocitrate dehydrogenase: Pcryo_0314, Pcryo_0315.
(S)-Malate <=> Fumarate. (S)-Malate <=> Fumarate + H2O (R01082, EC 4.2.1.2). Catalysed by fumarate hydratase, class II: Pcryo_1894.
D-Glucose 1-phosphate <=> alpha-D-Glucose 6-phosphate (R00959, EC 5.4.2.2). Catalysed by phosphomannomutase / phosphoglucomutase: Pcryo_0569.
alpha-D-Glucose 6-phosphate <=> beta-D-Glucose 6-phosphate (R02739, EC 5.3.1.9). Catalysed by glucose-6-phosphate isomerase: Pcryo_0118.
alpha-D-Glucose 6-phosphate <=> beta-D-Fructose 6-phosphate (R02740, EC 5.3.1.9). Catalysed by glucose-6-phosphate isomerase: Pcryo_0118.
alpha-D-Glucose 6-phosphate <=> D-Fructose 6-phosphate (R13199, EC 5.3.1.9). Catalysed by glucose-6-phosphate isomerase: Pcryo_0118.
D-Glucose 1-phosphate <=> D-Glucose 6-phosphate (R08639, EC 5.4.2.2). Catalysed by phosphomannomutase / phosphoglucomutase: Pcryo_0569.
D-Glucose 6-phosphate <=> D-Fructose 6-phosphate (R00771, EC 5.3.1.9). Catalysed by glucose-6-phosphate isomerase: Pcryo_0118.
1D-myo-Inositol 3-phosphate <=> myo-Inositol. 1D-myo-Inositol 3-phosphate + H2O <=> myo-Inositol + Orthophosphate (R01187, EC 3.1.3.25). Catalysed by myo-inositol-1(or 4)-monophosphatase: Pcryo_0246.
L-Homoserine <=> O-Succinyl-L-homoserine. Succinyl-CoA + L-Homoserine <=> CoA + O-Succinyl-L-homoserine (R01777, EC 2.3.1.46). Catalysed by homoserine O-acetyltransferase/O-succinyltransferase: Pcryo_0414.
Succinate <=> Succinyl-CoA. ATP + Succinate + CoA <=> ADP + Orthophosphate + Succinyl-CoA (R00405, EC 6.2.1.5). Catalysed by succinyl-CoA synthetase alpha subunit: Pcryo_0115; succinyl-CoA synthetase beta subunit: Pcryo_0114.
Succinate <=> Fumarate. Quinone + Succinate <=> Hydroquinone + Fumarate (R02164, EC 1.3.5.1). Catalysed by succinate dehydrogenase flavoprotein subunit: Pcryo_0109; succinate dehydrogenase iron-sulfur subunit: Pcryo_0110; succinate dehydrogenase cytochrome b subunit: Pcryo_0107; succinate dehydrogenase membrane anchor subunit: Pcryo_0108.
Succinate <=> Succinyl-CoA. Succinyl-CoA + Acetate <=> Acetyl-CoA + Succinate (R10343, EC 2.8.3.18). Catalysed by succinyl-CoA:acetate CoA-transferase: Pcryo_1227.
L-Threonine <=> 2-Oxobutanoate. L-Threonine <=> 2-Oxobutanoate + Ammonia (R00996, EC 4.3.1.19). Catalysed by threonine dehydratase: Pcryo_0980, Pcryo_1467.
Fe-coproporphyrin III <=> Coproporphyrin III. Fe-coproporphyrin III + 2 H+ <=> Coproporphyrin III + Fe2+ (R11329, EC 4.99.1.9). Catalysed by protoporphyrin/coproporphyrin ferrochelatase: Pcryo_0415.
Aminofructose 6-phosphate <=> Iminoerythrose 4-phosphate. Aminofructose 6-phosphate + D-Ribose 5-phosphate <=> Iminoerythrose 4-phosphate + Sedoheptulose 7-phosphate (R06590, EC 2.2.1.1). Catalysed by transketolase: Pcryo_1849.
AMP <=> ADP. ATP + AMP <=> 2 ADP (R00127, EC 2.7.4.3). Catalysed by adenylate kinase: Pcryo_1739.
IMP <=> 1-(5'-Phosphoribosyl)-5-formamido-4-imidazolecarboxamide. IMP + H2O <=> 1-(5'-Phosphoribosyl)-5-formamido-4-imidazolecarboxamide (R01127, EC 3.5.4.10). Catalysed by phosphoribosylaminoimidazolecarboxamide formyltransferase / IMP cyclohydrolase: Pcryo_1651.
IMP <=> Xanthosine 5'-phosphate. IMP + NAD+ + H2O <=> Xanthosine 5'-phosphate + NADH + H+ (R01130, EC 1.1.1.205). Catalysed by IMP dehydrogenase: Pcryo_1005.
Xanthosine 5'-phosphate <=> Xanthine. Xanthosine 5'-phosphate + Diphosphate <=> Xanthine + 5-Phospho-alpha-D-ribose 1-diphosphate (R02142, EC 2.4.2.8). Catalysed by hypoxanthine phosphoribosyltransferase: Pcryo_1293.
Xanthosine 5'-phosphate <=> Xanthosine. Xanthosine 5'-phosphate + H2O <=> Xanthosine + Orthophosphate (R02719, EC 3.1.3.5). Catalysed by 5'-nucleotidase: Pcryo_2257; 5'/3'-nucleotidase: Pcryo_0660.
Xanthosine <=> Xanthine. Xanthosine + Orthophosphate <=> Xanthine + alpha-D-Ribose 1-phosphate (R02297, EC 2.4.2.1). Catalysed by purine/pyrimidine-nucleoside phosphorylase: Pcryo_0064, Pcryo_0835.
L-Asparagine <=> L-Aspartate. L-Asparagine + H2O <=> L-Aspartate + Ammonia (R00485, EC 3.5.1.1). Catalysed by L-asparaginase: Pcryo_1567.
Sulfate <=> Adenylyl sulfate. ATP + Sulfate <=> Diphosphate + Adenylyl sulfate (R00529, EC 2.7.7.4). Catalysed by sulfate adenylyltransferase: Pcryo_1393.
L-Asparagine <=> L-Aspartate. ATP + L-Aspartate + L-Glutamine + H2O <=> AMP + Diphosphate + L-Asparagine + L-Glutamate (R00578, EC 6.3.5.4). Catalysed by asparagine synthase (glutamine-hydrolysing): Pcryo_0622.
N-Acetylornithine <=> L-Ornithine. N-Acetylornithine + H2O <=> Acetate + L-Ornithine (R00669, EC 3.5.1.16). Catalysed by acetylornithine deacetylase: Pcryo_2049.
Ethanol <=> Acetaldehyde. Ethanol + NADP+ <=> Acetaldehyde + NADPH + H+ (R00746, EC 1.1.1.2). Catalysed by alcohol/geraniol dehydrogenase (NADP+): Pcryo_2398.
Ethanol <=> Acetaldehyde. Ethanol + NAD+ <=> Acetaldehyde + NADH + H+ (R00754, EC 1.1.1.1). Catalysed by S-(hydroxymethyl)glutathione dehydrogenase / alcohol dehydrogenase: Pcryo_1939.
5-Phosphoribosylamine <=> 5-Phospho-alpha-D-ribose 1-diphosphate. 5-Phosphoribosylamine + Diphosphate + L-Glutamate <=> L-Glutamine + 5-Phospho-alpha-D-ribose 1-diphosphate + H2O (R01072, EC 2.4.2.14). Catalysed by amidophosphoribosyltransferase: Pcryo_1103.
L-Leucine <=> 4-Methyl-2-oxopentanoate. L-Leucine + 2-Oxoglutarate <=> 4-Methyl-2-oxopentanoate + L-Glutamate (R01090, EC 2.6.1.42). Catalysed by branched-chain amino acid aminotransferase: Pcryo_1176.
Butanoyl-CoA <=> Crotonoyl-CoA. Butanoyl-CoA + FAD <=> FADH2 + Crotonoyl-CoA (R01175, EC 1.3.8.7). Catalysed by acyl-CoA dehydrogenase: Pcryo_1185, Pcryo_1537.
(S)-3-Hydroxybutanoyl-CoA <=> Acetoacetyl-CoA. (S)-3-Hydroxybutanoyl-CoA + NAD+ <=> Acetoacetyl-CoA + NADH + H+ (R01975, EC 1.1.1.35). Catalysed by 3-hydroxyacyl-CoA dehydrogenase / enoyl-CoA hydratase / 3-hydroxybutyryl-CoA epimerase: Pcryo_1539; 3-hydroxyacyl-CoA dehydrogenase / enoyl-CoA hydratase / 3-hydroxybutyryl-CoA epimerase / enoyl-CoA isomerase: Pcryo_2227.
N-Acetylornithine <=> N-Acetyl-L-glutamate 5-semialdehyde. N-Acetylornithine + 2-Oxoglutarate <=> N-Acetyl-L-glutamate 5-semialdehyde + L-Glutamate (R02283, EC 2.6.1.11). Catalysed by acetylornithine/N-succinyldiaminopimelate aminotransferase: Pcryo_1405.
Long-chain aldehyde <=> Long-chain acyl-CoA. Long-chain aldehyde + CoA + NADP+ <=> Long-chain acyl-CoA + NADPH + H+ (R02620, EC 1.2.1.-). Catalysed by fatty acyl-CoA reductase: Pcryo_1079.
Long-chain alcohol <=> Wax ester. Long-chain acyl-CoA + Long-chain alcohol <=> CoA + Wax ester (R13459, EC 2.3.1.75). Catalysed by wax synthase / diacylglycerol O-acyltransferase: Pcryo_0247.
(S)-3-Hydroxybutanoyl-CoA <=> Crotonoyl-CoA. (S)-3-Hydroxybutanoyl-CoA <=> Crotonoyl-CoA + H2O (R03026, EC 4.2.1.17). Catalysed by enoyl-CoA hydratase: Pcryo_1234; 3-hydroxyacyl-CoA dehydrogenase / enoyl-CoA hydratase / 3-hydroxybutyryl-CoA epimerase: Pcryo_1539; 3-hydroxyacyl-CoA dehydrogenase / enoyl-CoA hydratase / 3-hydroxybutyryl-CoA epimerase / enoyl-CoA isomerase: Pcryo_2227.
(S)-2-Methylbutanoyl-CoA <=> 2-Methylbut-2-enoyl-CoA. (S)-2-Methylbutanoyl-CoA + Acceptor <=> 2-Methylbut-2-enoyl-CoA + Reduced acceptor (R03172, EC 1.3.8.7). Catalysed by acyl-CoA dehydrogenase: Pcryo_1185, Pcryo_1537.
(S,S)-Butane-2,3-diol <=> (S)-Acetoin. (S,S)-Butane-2,3-diol + NAD+ <=> (S)-Acetoin + NADH + H+ (R03707, EC 1.1.1.76). Catalysed by meso-butanediol dehydrogenase / (S,S)-butanediol dehydrogenase / diacetyl reductase: Pcryo_2409.
5-Phosphoribosylamine <=> 5'-Phosphoribosylglycinamide. ATP + 5-Phosphoribosylamine + Glycine <=> ADP + Orthophosphate + 5'-Phosphoribosylglycinamide (R04144, EC 6.3.4.13). Catalysed by phosphoribosylamine---glycine ligase: Pcryo_1401.
5'-Phosphoribosylglycinamide <=> 5'-Phosphoribosyl-N-formylglycinamide. 10-Formyltetrahydrofolate + 5'-Phosphoribosylglycinamide <=> Tetrahydrofolate + 5'-Phosphoribosyl-N-formylglycinamide (R04325, EC 2.1.2.2). Catalysed by phosphoribosylglycinamide formyltransferase 1: Pcryo_1857.
5'-Phosphoribosyl-N-formylglycinamide <=> 2-(Formamido)-N1-(5'-phosphoribosyl)acetamidine. ATP + 5'-Phosphoribosyl-N-formylglycinamide + L-Glutamine + H2O <=> ADP + Orthophosphate + 2-(Formamido)-N1-(5'-phosphoribosyl)acetamidine + L-Glutamate (R04463, EC 6.3.5.3). Catalysed by phosphoribosylformylglycinamidine synthase: Pcryo_0208.
2-(Formamido)-N1-(5'-phosphoribosyl)acetamidine <=> Aminoimidazole ribotide. ATP + 2-(Formamido)-N1-(5'-phosphoribosyl)acetamidine <=> ADP + Orthophosphate + Aminoimidazole ribotide (R04208, EC 6.3.3.1). Catalysed by phosphoribosylformylglycinamidine cyclo-ligase: Pcryo_1856.
Aminoimidazole ribotide <=> 5-Carboxyamino-1-(5-phospho-D-ribosyl)imidazole. ATP + Aminoimidazole ribotide + HCO3- <=> ADP + Orthophosphate + 5-Carboxyamino-1-(5-phospho-D-ribosyl)imidazole (R07404, EC 6.3.4.18). Catalysed by 5-(carboxyamino)imidazole ribonucleotide synthase: Pcryo_0302.
5-Carboxyamino-1-(5-phospho-D-ribosyl)imidazole <=> 1-(5-Phospho-D-ribosyl)-5-amino-4-imidazolecarboxylate (R07405, EC 5.4.99.18). Catalysed by 5-(carboxyamino)imidazole ribonucleotide mutase: Pcryo_0303.
1-(5-Phospho-D-ribosyl)-5-amino-4-imidazolecarboxylate <=> 1-(5'-Phosphoribosyl)-5-amino-4-(N-succinocarboxamide)-imidazole. ATP + 1-(5-Phospho-D-ribosyl)-5-amino-4-imidazolecarboxylate + L-Aspartate <=> ADP + Orthophosphate + 1-(5'-Phosphoribosyl)-5-amino-4-(N-succinocarboxamide)-imidazole (R04591, EC 6.3.2.6). Catalysed by phosphoribosylaminoimidazole-succinocarboxamide synthase: Pcryo_0160.
1-(5'-Phosphoribosyl)-5-amino-4-(N-succinocarboxamide)-imidazole <=> 1-(5'-Phosphoribosyl)-5-amino-4-imidazolecarboxamide. 1-(5'-Phosphoribosyl)-5-amino-4-(N-succinocarboxamide)-imidazole <=> Fumarate + 1-(5'-Phosphoribosyl)-5-amino-4-imidazolecarboxamide (R04559, EC 4.3.2.2). Catalysed by adenylosuccinate lyase: Pcryo_1146.
1-(5'-Phosphoribosyl)-5-amino-4-imidazolecarboxamide <=> 1-(5'-Phosphoribosyl)-5-formamido-4-imidazolecarboxamide. 10-Formyltetrahydrofolate + 1-(5'-Phosphoribosyl)-5-amino-4-imidazolecarboxamide <=> Tetrahydrofolate + 1-(5'-Phosphoribosyl)-5-formamido-4-imidazolecarboxamide (R04560, EC 2.1.2.3). Catalysed by phosphoribosylaminoimidazolecarboxamide formyltransferase / IMP cyclohydrolase: Pcryo_1651.
(2S,3S)-3-Hydroxy-2-methylbutanoyl-CoA <=> 2-Methylacetoacetyl-CoA. (2S,3S)-3-Hydroxy-2-methylbutanoyl-CoA + NAD+ <=> 2-Methylacetoacetyl-CoA + NADH + H+ (R04203, EC 1.1.1.35). Catalysed by 3-hydroxyacyl-CoA dehydrogenase / enoyl-CoA hydratase / 3-hydroxybutyryl-CoA epimerase: Pcryo_1539; 3-hydroxyacyl-CoA dehydrogenase / enoyl-CoA hydratase / 3-hydroxybutyryl-CoA epimerase / enoyl-CoA isomerase: Pcryo_2227.
(2S,3S)-3-Hydroxy-2-methylbutanoyl-CoA <=> 2-Methylbut-2-enoyl-CoA. (2S,3S)-3-Hydroxy-2-methylbutanoyl-CoA <=> 2-Methylbut-2-enoyl-CoA + H2O (R04204, EC 4.2.1.17). Catalysed by enoyl-CoA hydratase: Pcryo_1234; 3-hydroxyacyl-CoA dehydrogenase / enoyl-CoA hydratase / 3-hydroxybutyryl-CoA epimerase: Pcryo_1539; 3-hydroxyacyl-CoA dehydrogenase / enoyl-CoA hydratase / 3-hydroxybutyryl-CoA epimerase / enoyl-CoA isomerase: Pcryo_2227.
2-Octaprenyl-6-methoxy-1,4-benzoquinone <=> 2-Octaprenyl-3-methyl-6-methoxy-1,4-benzoquinone. 2-Octaprenyl-6-methoxy-1,4-benzoquinone + S-Adenosyl-L-methionine <=> 2-Octaprenyl-3-methyl-6-methoxy-1,4-benzoquinone + S-Adenosyl-L-homocysteine (R04990). Catalysed by demethylmenaquinone methyltransferase / 2-methoxy-6-polyprenyl-1,4-benzoquinol methylase: Pcryo_0688.
2-Octaprenyl-3-methyl-5-hydroxy-6-methoxy-1,4-benzoquinone <=> Ubiquinone-8. 2-Octaprenyl-3-methyl-5-hydroxy-6-methoxy-1,4-benzoquinone + S-Adenosyl-L-methionine <=> Ubiquinone-8 + S-Adenosyl-L-homocysteine (R05614, EC 2.1.1.64). Catalysed by 2-polyprenyl-6-hydroxyphenyl methylase / 3-demethylubiquinone-9 3-methyltransferase: Pcryo_0130.
meso-2,3-Butanediol <=> (R)-Acetoin. meso-2,3-Butanediol + NAD+ <=> (R)-Acetoin + NADH + H+ (R10505, EC 1.1.1.-). Catalysed by meso-butanediol dehydrogenase / (S,S)-butanediol dehydrogenase / diacetyl reductase: Pcryo_2409.
UDP-glucose <=> D-Glucose 1-phosphate. UTP + D-Glucose 1-phosphate <=> Diphosphate + UDP-glucose (R00289, EC 2.7.7.9). Catalysed by UTP--glucose-1-phosphate uridylyltransferase: Pcryo_0117.
UDP-glucose <=> alpha,alpha'-Trehalose 6-phosphate. UDP-glucose + alpha-D-Glucose 6-phosphate <=> UDP + alpha,alpha'-Trehalose 6-phosphate (R02737, EC 2.4.1.15). Catalysed by trehalose 6-phosphate synthase: Pcryo_1802.
alpha,alpha'-Trehalose 6-phosphate <=> alpha,alpha-Trehalose. alpha,alpha'-Trehalose 6-phosphate + H2O <=> alpha,alpha-Trehalose + Orthophosphate (R02778, EC 3.1.3.12). Catalysed by trehalose 6-phosphate phosphatase: Pcryo_1803.
Enzyme N6-(dihydrolipoyl)lysine + NAD+ <=> Enzyme N6-(lipoyl)lysine + NADH + H+ (R07618, EC 1.8.1.4). Catalysed by dihydrolipoyl dehydrogenase: Pcryo_0113, Pcryo_0774.

The pathway described above: Biosynthesis of secondary metabolites - Psychrobacter cryohalolentis
KEGG pathway pcr01110

[Modules complete in this genome]
Valine/isoleucine biosynthesis, pyruvate => valine / 2-oxobutanoate => isoleucine (M00019)
Shikimate pathway, phosphoenolpyruvate + erythrose-4P => chorismate (M00022)
Tryptophan biosynthesis, chorismate => tryptophan (M00023)
Phenylalanine biosynthesis, chorismate => phenylpyruvate => phenylalanine (M00024)
Histidine biosynthesis, PRPP => histidine (M00026)
Tyrosine biosynthesis, chorismate => arogenate => tyrosine (M00040)
Glyoxylate cycle (M00012)
Threonine biosynthesis, aspartate => homoserine => threonine (M00018)
Heme biosynthesis, plants and bacteria, glutamate => heme (M00121)
Leucine biosynthesis, 2-oxoisovalerate => 2-oxoisocaproate (M00432)
Siroheme biosynthesis, glutamyl-tRNA => siroheme (M00846)
dTDP-L-Rha biosynthesis, Glc-1P => dTDP-L-Rha (M00793)

[Related pathways]
Glycolysis / Gluconeogenesis; Citrate cycle (TCA cycle); Pentose phosphate pathway; Ascorbate and aldarate metabolism; Ubiquinone and other terpenoid-quinone biosynthesis; Arginine biosynthesis; Purine metabolism; Alanine, aspartate and glutamate metabolism; Glycine, serine and threonine metabolism; Monobactam biosynthesis; Cysteine and methionine metabolism; Valine, leucine and isoleucine degradation; Valine, leucine and isoleucine biosynthesis; Lysine biosynthesis; Carbapenem biosynthesis; Histidine metabolism; Tryptophan metabolism; Phenylalanine, tyrosine and tryptophan biosynthesis; Novobiocin biosynthesis; Cyanoamino acid metabolism; Starch and sucrose metabolism; Streptomycin biosynthesis; Polyketide sugar unit biosynthesis; Acarbose and validamycin biosynthesis; Glycerophospholipid metabolism; alpha-Linolenic acid metabolism; Glyoxylate and dicarboxylate metabolism; Butanoate metabolism; Riboflavin metabolism; Pantothenate and CoA biosynthesis; Porphyrin metabolism; Terpenoid backbone biosynthesis; Biosynthesis of various plant secondary metabolites
